A KEGG organism pathway
Organism: Burkholderia sp. JP2-270 (Prokaryotes > Bacteria > Betaproteobacteria > Burkholderia)
Derived from the reference map by orthology, which does not show that the pathway is active here.

[Reaction sequence 1 (genes listed for only part of it)]
1. L-Tryptophan => 7-Chloro-L-tryptophan. L-Tryptophan + FADH2 + Cl- + Oxygen + H+ <=> 7-Chloro-L-tryptophan + FAD + 2 H2O (R09570, EC 1.14.19.9). Catalysed by tryptophan 7-halogenase: DM992_38835.
2. 7-Chloro-L-tryptophan => Monodechloroaminopyrrolnitrin. Reaction R11105. No gene is listed for this step.
3. Monodechloroaminopyrrolnitrin => Aminopyrrolnitrin. Monodechloroaminopyrrolnitrin + FADH2 + Cl- + Oxygen + H+ <=> Aminopyrrolnitrin + FAD + 2 H2O (R11106, EC 1.14.19.-). Catalysed by tetracycline 7-halogenase / FADH2 O2-dependent halogenase: DM992_38825.
4. Aminopyrrolnitrin => Pyrrolnitrin. Aminopyrrolnitrin + 2 NADPH + 2 Oxygen + 2 H+ <=> Pyrrolnitrin + 2 NADP+ + 2 H2O (R11107, EC 1.14.13.-). Catalysed by aminopyrrolnitrin oxygenase: DM992_38820.

This pathway is Staurosporine biosynthesis - Burkholderia sp. JP2-270.
KEGG pathway burk00404
Class: Metabolism > Biosynthesis of other secondary metabolites
